Reactions with no subsystem in Levilactobacillus brevis ATCC 367 (part 3 of 3)
Subsystem of Lactobacillus brevis ATCC 367 (Tjmoutinho/Lactobacillus), a genome-scale metabolic model of Levilactobacillus brevis ATCC 367. It holds 332 reactions and 218 genes.

reaction | equation | compartment | EC | gene rule | PMID
rxn10321_c: isotetradecanoyl-lipoteichoic acid synthesis (n=24), unlinked, D-alanine substituted | 24 ATP + 24 D-Alanine + Isotetradecanoyllipoteichoic acid (n=24), linked, unsubstituted => 24 PPi + 24 AMP + 48 H+ + Isotetradecanoyllipoteichoic acid (n=24), linked, D-alanine substituted | cytosol | - | 387344_._15_._peg_._1257 | -
rxn10303_c: isotetradecanoyl-lipoteichoic acid synthesis (n=24), linked, glucose substituted | 24 UDP-glucose + Isotetradecanoyllipoteichoic acid (n=24), linked, unsubstituted <=> 24 UDP + Isotetradecanoyllipoteichoic acid (n=24), linked, glucose substituted | cytosol | 2.4.1.52 | 387344_._15_._peg_._1400 or 387344_._15_._peg_._1401 or 387344_._15_._peg_._1403 or 387344_._15_._peg_._1404 or 387344_._15_._peg_._1405 | -
rxn02334_c: 3',5'-Cyclic-nucleotide 5'-nucleotidohydrolase | H2O + 3',5'-Cyclic nucleotide <=> Nucleoside 5'-phosphate | cytosol | 3.1.4.17 | 387344_._15_._peg_._1970 | -
rxn05872_c: Secondary_alcohol:NAD+ oxidoreductase | NAD + Secondary alcohol <=> NADH + H+ + Ketone | cytosol | 1.1.1.1 | 387344_._15_._peg_._116 or 387344_._15_._peg_._250 or 387344_._15_._peg_._840 or 387344_._15_._peg_._995 | -
rxn13782_c: Protein biosynthesis | => Protein biosynthesis | cytosol | - | (387344_._15_._peg_._1590 or 387344_._15_._peg_._355) and (387344_._15_._peg_._2120 or 387344_._15_._peg_._421) and (387344_._15_._peg_._559 or 387344_._15_._peg_._79) and (387344_._15_._peg_._566 or 387344_._15_._peg_._977) and 387344_._15_._peg_._10 and 387344_._15_._peg_._1009 and 387344_._15_._peg_._1010 and 387344_._15_._peg_._1012 and 387344_._15_._peg_._1038 and 387344_._15_._peg_._1162 and 387344_._15_._peg_._1193 and 387344_._15_._peg_._1199 and 387344_._15_._peg_._1285 and 387344_._15_._peg_._1328 and 387344_._15_._peg_._1329 and 387344_._15_._peg_._1378 and 387344_._15_._peg_._1426 and 387344_._15_._peg_._1541 and 387344_._15_._peg_._1542 and 387344_._15_._peg_._1543 and 387344_._15_._peg_._1570 and 387344_._15_._peg_._1571 and 387344_._15_._peg_._1576 and 387344_._15_._peg_._1578 and 387344_._15_._peg_._1579 and 387344_._15_._peg_._1580 and 387344_._15_._peg_._1584 and 387344_._15_._peg_._1585 and 387344_._15_._peg_._1586 and 387344_._15_._peg_._1587 and 387344_._15_._peg_._1588 and 387344_._15_._peg_._1589 and 387344_._15_._peg_._1591 and 387344_._15_._peg_._1592 and 387344_._15_._peg_._1593 and 387344_._15_._peg_._1594 and 387344_._15_._peg_._1595 and 387344_._15_._peg_._1596 and 387344_._15_._peg_._1597 and 387344_._15_._peg_._1598 and 387344_._15_._peg_._1599 and 387344_._15_._peg_._1600 and 387344_._15_._peg_._1601 and 387344_._15_._peg_._1602 and 387344_._15_._peg_._1603 and 387344_._15_._peg_._1604 and 387344_._15_._peg_._1607 and 387344_._15_._peg_._1608 and 387344_._15_._peg_._1616 and 387344_._15_._peg_._19 and 387344_._15_._peg_._1920 and 387344_._15_._peg_._2218 and 387344_._15_._peg_._439 and 387344_._15_._peg_._446 and 387344_._15_._peg_._485 and 387344_._15_._peg_._511 and 387344_._15_._peg_._560 and 387344_._15_._peg_._570 and 387344_._15_._peg_._571 and 387344_._15_._peg_._708 and 387344_._15_._peg_._709 and 387344_._15_._peg_._717 and 387344_._15_._peg_._72 and 387344_._15_._peg_._726 and 387344_._15_._peg_._727 and 387344_._15_._peg_._8 and 387344_._15_._peg_._914 and 387344_._15_._peg_._918 and 387344_._15_._peg_._934 and 387344_._15_._peg_._941 and 387344_._15_._peg_._960 and 387344_._15_._peg_._962 and 387344_._15_._peg_._985 and 387344_._15_._peg_._986 and 387344_._15_._peg_._999 | -
rxn06752_c: rxn06752 | H2O + GM2 <=> Neu5Ac + GA2 | cytosol | 3.2.1.18 | 387344_._15_._peg_._1864 | -
rxn06394_c: rxn06394 | Neu5Ac + LacCer <=> H2O + GM3 | cytosol | 3.2.1.18 | 387344_._15_._peg_._1864 | -
rxn03467_c: rxn03467 | H2O + GT1b <=> Neu5Ac + GD1b | cytosol | 3.2.1.18 | 387344_._15_._peg_._1864 | -
rxn06760_c: rxn06760 | Neu5Ac + GM1 <=> H2O + GD1a | cytosol | 3.2.1.18 | 387344_._15_._peg_._1864 | -
rxn03185_c: rxn03185 | CMP-N-acetylneuraminate + GD1a <=> CMP + H+ + GT1b | cytosol | 2.4.99.8 | 387344_._15_._peg_._952 | -
rxn06759_c: rxn06759 | CMP-N-acetylneuraminate + GM1 <=> CMP + H+ + GD1b | cytosol | 2.4.99.8 | 387344_._15_._peg_._952 | -
rxn10258_c: isohexadecanoyl-Diacylglycerol kinase | ATP + 1,2-Diisohexadecanoyl-sn-glycerol <=> ADP + 1,2-diisohexadecanoyl-sn-glycerol 3-phosphate | cytosol | 2.7.1.107 | 387344_._15_._peg_._723 | -
rxn10225_c: isohexadecanoyl-phosphatidate cytidylyltransferase | CTP + 1,2-diisohexadecanoyl-sn-glycerol 3-phosphate <=> PPi + H+ + CDP-1,2-diisohexadecanoylglycerol | cytosol | 2.7.7.41 | 387344_._15_._peg_._1278 | -
rxn08847_c: Lysophospholipase L2 (2-acylglycerophosphoglycerol, n-C14:1) | H2O + 2-Acyl-sn-glycero-3-phosphoglycerol tetradec-7-enoyl => H+ + Glycerophosphoglycerol + tetradecenoate | cytosol | 3.1.1.5 | 387344_._15_._peg_._1764 or 387344_._15_._peg_._1765 | -
rxn09989_c: Maltodextrin glucosidase (dextrin) | 5 H2O + Dextrin => 6 D-Glucose | cytosol | - | 387344_._15_._peg_._2086 | -
rxn02737_c: UDPglucosamine 4-epimerase | UDP-glucosamine <=> UDP-galactosamine | cytosol | 5.1.3.16 | 387344_._15_._peg_._1808 | -
rxn08025_c: Arbutin 6-phosphate glucohydrolase | H2O + Arbutin-6P <=> D-glucose-6-phosphate + Quinol | cytosol | 3.2.1.86 | 387344_._15_._peg_._456 | -
rxn04020_c: trehalose 6-phosphate:phosphate b-D-glucosyltransferase | Phosphate + Trehalose 6-phosphate <=> D-glucose-6-phosphate + beta-D-Glucose 1-phosphate | cytosol | 2.4.1.216 | 387344_._15_._peg_._1449 | -
rxn09992_c: 6-phospho-beta-glucosidase | H2O + Salicin-6P => D-glucose-6-phosphate + Saligenin | cytosol | - | 387344_._15_._peg_._456 | -
rxn01754_c: ATP:erythritol 4-phosphotransferase | ATP + Phycite <=> ADP + D-Erythritol 4-phosphate | cytosol | 2.7.1.27 | 387344_._15_._peg_._234 or 387344_._15_._peg_._872 | -
rxn05460_c: 3-Oxooctodecanoyl-ACP:malonyl-[acyl-carrier-protein] C-acyltransferase (decarboxylating) | hexadecanoyl-acp + Malonyl-acyl-carrierprotein- => CO2 + ACP + 3-Oxooctodecanoyl-ACP | cytosol | 2.3.1.0 | 387344_._15_._peg_._906 and 387344_._15_._peg_._910 | -
rxn04132_c: rxn04132 | H2O + 5-Hydroxyisourate => CO2 + H+ + (R)-Allantoin | cytosol | - | - | -
rxn08793_c: L-Lactate dehydrogenase (menaquinone) | L-Lactate + Menaquinone 8 => Pyruvate + Menaquinol 8 | cytosol | 1.1.2.3 | 387344_._15_._peg_._1342 or 387344_._15_._peg_._504 | -
rxn02576_c: ATP:viomycin O-phosphotransferase | ATP + Viomycin <=> ADP + H+ + O-Phosphoviomycin | cytosol | 2.7.1.103 | 387344_._15_._peg_._723 | -
rxn10257_c: anteisopentadecanoyl-Diacylglycerol kinase | ATP + 1,2-Dianteisopentadecanoyl-sn-glycerol <=> ADP + 1,2-dianteisopentadecanoyl-sn-glycerol 3-phosphate | cytosol | 2.7.1.107 | 387344_._15_._peg_._723 | -
rxn10224_c: anteisopentadecanoyl-phosphatidate cytidylyltransferase | CTP + 1,2-dianteisopentadecanoyl-sn-glycerol 3-phosphate <=> PPi + H+ + CDP-1,2-dianteisopentadecanoylglycerol | cytosol | 2.7.7.41 | 387344_._15_._peg_._1278 | -
rxn03378_c: Se-Adenosylselenohomocysteine hydrolase | H2O + Se-Adenosylselenohomocysteine <=> Adenosine + Selenohomocysteine | cytosol | 3.3.1.1 | 387344_._15_._peg_._896 | -
rxn10296_c: anteisopentadecanoyl-lipoteichoic acid synthesis (n=24), linked, unsubstituted | 24 CDPglycerol + Diglucosyl-1,2 dianteisopentadecanoylglycerol <=> 24 CMP + 24 H+ + Anteisopentadecanoyllipoteichoic acid (n=24), linked, unsubstituted | cytosol | 2.7.8.12 | 387344_._15_._peg_._377 or 387344_._15_._peg_._714 | -
rxn10305_c: anteisopentadecanoyl-lipoteichoic acid synthesis (n=24), linked, glucose substituted | 24 UDP-glucose + Anteisopentadecanoyllipoteichoic acid (n=24), linked, unsubstituted <=> 24 UDP + Anteisopentadecanoyllipoteichoic acid (n=24), linked, glucose substituted | cytosol | 2.4.1.52 | 387344_._15_._peg_._1400 or 387344_._15_._peg_._1401 or 387344_._15_._peg_._1403 or 387344_._15_._peg_._1404 or 387344_._15_._peg_._1405 | -
rxn10323_c: anteisopentadecanoyl-lipoteichoic acid synthesis (n=24), unlinked, D-alanine substituted | 24 ATP + 24 D-Alanine + Anteisopentadecanoyllipoteichoic acid (n=24), linked, unsubstituted => 24 PPi + 24 AMP + 47 H+ + Anteisopentadecanoyllipoteichoic acid (n=24), linked, D-alanine substituted | cytosol | - | 387344_._15_._peg_._1257 | -
rxn08840_c: Lysophospholipase L2 (2-acylglycerophosphoethanolamine, n-C14:1) | H2O + 2-Acyl-sn-glycero-3-phosphoethanolamine tetradec-7-enoyl => H+ + Glycerophosphoethanolamine + tetradecenoate | cytosol | 3.1.1.5 | 387344_._15_._peg_._1764 or 387344_._15_._peg_._1765 | -
rxn06197_c: ATP:protein-L-histidine N(pi)-phosphotransferase | ATP + Protein histidine <=> ADP + H+ + Protein N-pros-phosphohistidine | cytosol | 2.7.13.1 | 387344_._15_._peg_._1130 or 387344_._15_._peg_._127 | -
rxn06750_c: rxn06750 | CMP-N-acetylneuraminate + GM2 <=> CMP + H+ + GD2 | cytosol | 2.4.99.8 | 387344_._15_._peg_._952 | -
rxn03892_c: PPTT | Isopentenyldiphosphate + pendp => PPi + H+ + all-trans-Hexaprenyl diphosphate | cytosol | 2.5.1.-, 2.5.1.33 | 387344_._15_._peg_._1550 | -
rxn03891_c: trans-hexaprenyltranstransferase | Isopentenyldiphosphate + all-trans-Hexaprenyl diphosphate => PPi + H+ + all-trans-Heptaprenyl diphosphate | cytosol | 2.5.1.-, 2.5.1.30 | 387344_._15_._peg_._1550 | -
rxn12008_c: rxn12008 | Isopentenyldiphosphate + all-trans-Heptaprenyl diphosphate => PPi + H+ + Farnesylfarnesylgeraniol | cytosol | 2.5.1.- | - | -
rxn05445_c: 4-methyl-trans-pent-2-enoyl-ACP:NAD+ oxidoreductase (A-specific) | NADH + H+ + 4-methyl-trans-pent-2-enoyl-ACP => NAD + 4-methyl-pentanoyl-ACP | cytosol | 1.3.1.0 | 387344_._15_._peg_._900 | -
rxn05413_c: 4-methyl-pentanoyl-ACP:malonyl-[acyl-carrier-protein] C-acyltransferase (decarboxylating) | Malonyl-acyl-carrierprotein- + 4-methyl-pentanoyl-ACP => CO2 + ACP + 6-methyl-3-oxo-heptanoyl-ACP | cytosol | 2.3.1.0 | 387344_._15_._peg_._906 and 387344_._15_._peg_._910 | -
rxn05449_c: 12-methyl-trans-tridec-2-enoyl-ACP:NAD+ oxidoreductase (A-specific) | NADH + H+ + 12-methyl-trans-tridec-2-enoyl-ACP => NAD + 12-methyl-tridecanoyl-ACP | cytosol | 1.3.1.0 | 387344_._15_._peg_._900 | -
rxn05429_c: 12-methyl-tridecanoyl-ACP:malonyl-[acyl-carrier-protein] C-acyltransferase (decarboxylating) | Malonyl-acyl-carrierprotein- + 12-methyl-tridecanoyl-ACP => CO2 + ACP + 14-methyl-3-oxo-pentadecanoyl-ACP | cytosol | 2.3.1.0 | 387344_._15_._peg_._906 and 387344_._15_._peg_._910 | -
rxn06870_c: [Protein]-L-serine epimerase | Protein serine <=> [Protein]-D-serine | cytosol | 5.1.1.16 | 387344_._15_._peg_._1153 | -
rxn00773_c: ADP:D-ribose-5-phosphate adenylyltransferase | ADP + ribose-5-phosphate <=> Phosphate + ADPribose | cytosol | 2.7.7.35 | 387344_._15_._peg_._1480 | -
rxn10295_c: isopentadecanoyl-lipoteichoic acid synthesis (n=24), linked, unsubstituted | 24 CDPglycerol + Diglucosyl-1,2 diisopentadecanoylglycerol <=> 24 CMP + 24 H+ + Isopentadecanoyllipoteichoic acid (n=24), linked, unsubstituted | cytosol | 2.7.8.12 | 387344_._15_._peg_._377 or 387344_._15_._peg_._714 | -
rxn10304_c: isopentadecanoyl-lipoteichoic acid synthesis (n=24), linked, glucose substituted | 24 UDP-glucose + Isopentadecanoyllipoteichoic acid (n=24), linked, unsubstituted <=> 24 UDP + Isopentadecanoyllipoteichoic acid (n=24), linked, glucose substituted | cytosol | 2.4.1.52 | 387344_._15_._peg_._1400 or 387344_._15_._peg_._1401 or 387344_._15_._peg_._1403 or 387344_._15_._peg_._1404 or 387344_._15_._peg_._1405 | -
rxn10322_c: isopentadecanoyl-lipoteichoic acid synthesis (n=24), unlinked, D-alanine substituted | 24 ATP + 24 D-Alanine + Isopentadecanoyllipoteichoic acid (n=24), linked, unsubstituted => 24 PPi + 24 AMP + 48 H+ + Isopentadecanoyllipoteichoic acid (n=24), linked, D-alanine substituted | cytosol | - | 387344_._15_._peg_._1257 | -
rxn06728_c: CMP-N-acetylneuraminate:alpha-N-acetylneuraminyl-2,3-beta-D-galactoside alpha-2,8-N-acetylneuraminyltransferase | CMP-N-acetylneuraminate + alpha-N-Acetylneuraminyl-2,3-beta-D-galactosyl-R <=> CMP + H+ + alpha-N-Acetylneuraminyl-2,8-alpha-N-acetylneuraminyl-2,3-beta-D- galactosyl-R | cytosol | 2.4.99.8 | 387344_._15_._peg_._952 | -
rxn08808_c: Lysophospholipase L1 (2-acylglycerophosphoethanolamine, n-C18:0) (periplasm) | H2O + H+ + L-2-Lysophosphatidylethanolamine => Glycerophosphoethanolamine + ocdca | cytosol | 3.1.1.5 | 387344_._15_._peg_._1764 or 387344_._15_._peg_._1765 | -
rxn02391_c: Lysolecithin 2,3-acylmutase | 3-Lysolecithin <=> 2-Lysolecithin | cytosol | 5.4.1.1 | 387344_._15_._peg_._663 | -
rxn01480_c: 3-Hydroxy-2-methylpropanoate:NAD+ oxidoreductase | NAD + 3-Hydroxyisobutyrate <=> NADH + H+ + 3-Oxo-2-methylpropanoate | cytosol | 1.1.1.31 | 387344_._15_._peg_._575 | -
rxn01241_c: Dihydrolipoamide:NAD+ oxidoreductase | NAD + Dihydrolipoamide <=> NADH + H+ + Lipoamide | cytosol | 1.8.1.4 | 387344_._15_._peg_._1343 | -
rxn08819_c: Lysophospholipase L2 (2-acylglycerophosphotidate, n-C14:1) | H2O + 2-tetradec-7-enoyl-sn-glycerol 3-phosphate => 2 H+ + Glycerol-3-phosphate + tetradecenoate | cytosol | 3.1.1.5 | 387344_._15_._peg_._1764 or 387344_._15_._peg_._1765 | -
rxn08294_c: diacylglycerol kinase (n-C12:0) | ATP + 1,2-Diacyl-sn-glycerol didodecanoyl <=> ADP + 1,2-didodecanoyl-sn-glycerol 3-phosphate | cytosol | 2.7.1.107 | 387344_._15_._peg_._723 | -
rxn08306_c: CDP-diacylglycerol synthetase (n-C12:0) | CTP + 1,2-didodecanoyl-sn-glycerol 3-phosphate <=> PPi + H+ + CDP-1,2-didodecanoylglycerol | cytosol | 2.7.7.41 | 387344_._15_._peg_._1278 | -
rxn00608_c: 6-phospho-beta-D-glucosyl-(1->4)-D-glucose 6-phosphoglucohydrolase | H2O + cellobiose 6-phoshate => D-Glucose + D-glucose-6-phosphate | cytosol | 3.2.1.86 | 387344_._15_._peg_._456 or 387344_._15_._peg_._456 | -
rxn05447_c: 8-methyl-trans-non-2-enoyl-ACP:NAD+ oxidoreductase (A-specific) | NADH + H+ + 8-methyl-trans-non-2-enoyl-ACP => NAD + 8-methyl-nonanoyl-ACP | cytosol | 1.3.1.0 | 387344_._15_._peg_._900 | -
rxn05421_c: 8-methyl-nonanoyl-ACP:malonyl-[acyl-carrier-protein] C-acyltransferase (decarboxylating) | Malonyl-acyl-carrierprotein- + 8-methyl-nonanoyl-ACP => CO2 + ACP + 10-methyl-3-oxo-undecanoyl-ACP | cytosol | 2.3.1.0 | 387344_._15_._peg_._906 and 387344_._15_._peg_._910 | -
rxn10290_c: myristoyl-lipoteichoic acid synthesis (n=24), linked, unsubstituted | 24 CDPglycerol + Diglucosyl-1,2 dimyristoylglycerol <=> 24 CMP + 24 H+ + Myristoyllipoteichoic acid (n=24), linked, unsubstituted | cytosol | 2.7.8.12 | 387344_._15_._peg_._377 or 387344_._15_._peg_._714 | -
rxn10317_c: myristoyl-lipoteichoic acid synthesis (n=24), unlinked, D-alanine substituted | 24 ATP + 24 D-Alanine + Myristoyllipoteichoic acid (n=24), linked, unsubstituted => 24 PPi + 24 AMP + 50 H+ + Myristoyllipoteichoic acid (n=24), linked, D-alanine substituted | cytosol | - | 387344_._15_._peg_._1257 | -
rxn10299_c: myristoyl-lipoteichoic acid synthesis (n=24), linked, glucose substituted | 24 UDP-glucose + Myristoyllipoteichoic acid (n=24), linked, unsubstituted <=> 24 UDP + Myristoyllipoteichoic acid (n=24), linked, glucose substituted | cytosol | 2.4.1.52 | 387344_._15_._peg_._1400 or 387344_._15_._peg_._1401 or 387344_._15_._peg_._1403 or 387344_._15_._peg_._1404 or 387344_._15_._peg_._1405 | -
rxn03409_c: Undecaprenyl-diphospho-N-acetylmuramoyl-(N-acetylglucosamine)- | ATP + NH3 + Undecaprenyl-diphospho-N-acetylmuramoyl--N-acetylglucosamine-L-ala-D-glu-meso-2-6-diaminopimeloyl-D-ala-D-ala => ADP + Phosphate + H+ + Undecaprenyl-diphospho-N-acetylmuramoyl-(N-acetylglucosamine)-L-alanyl-D-glutaminyl-meso-2,6-diaminopimeloyl-D-alanyl-D-alanine | cytosol | 6.3.1.2 | 387344_._15_._peg_._967 | -
rxn10192_c: CDP-glycerol:poly(glycerophosphate) glycerophosphotransferase | 45 CDPglycerol + N-Acetyl-beta-D-mannosaminyl-1,4-N-acetyl-D- glucosaminyldiphosphoundecaprenol <=> 45 CMP + 45 H+ + Prenol-45n teichoic acid | cytosol | 2.7.8.12 | (387344_._15_._peg_._377 or 387344_._15_._peg_._714) and 387344_._15_._peg_._712 | -
rxn10193_c: Poly(glycerol-phosphate) alpha-glucosyltransferase | 45 UDP-glucose + Prenol-45n teichoic acid <=> 45 UDP + Prenol-45n teichoic acid-glucose substituted | cytosol | 2.4.1.52 | 387344_._15_._peg_._1400 or 387344_._15_._peg_._1401 or 387344_._15_._peg_._1403 or 387344_._15_._peg_._1404 or 387344_._15_._peg_._1405 | -
rxn10191_c: D-alanine-poly(phosphoribitol) ligase | 45 ATP + 45 D-Alanine + Prenol-45n teichoic acid => 45 PPi + 45 AMP + 90 H+ + Prenol-45n teichoic acid-alanine substituted | cytosol | 6.1.1.13 | 387344_._15_._peg_._1257 and 387344_._15_._peg_._1259 and 387344_._15_._peg_._1260 | -
rxn10052_c: adenylate kinase (Inorganic triphosphate) | AMP + Triphosphate <=> ADP + PPi | cytosol | - | 387344_._15_._peg_._1582 | -
rxn04133_c: rxn04133 | H2O + 5-Hydroxyisourate => CO2 + H+ + Allantoin | cytosol | - | - | -
rxn10289_c: palmitoyl-lipoteichoic acid synthesis (n=24), linked, unsubstituted | 24 CDPglycerol + Diglucosyl-1,2 dipalmitoylglycerol <=> 24 CMP + 24 H+ + Palmitoyllipoteichoic acid (n=24), linked, unsubstituted | cytosol | 2.7.8.12 | 387344_._15_._peg_._377 or 387344_._15_._peg_._714 | -
rxn10298_c: palmitoyl-lipoteichoic acid synthesis (n=24), linked, glucose substituted | 24 UDP-glucose + Palmitoyllipoteichoic acid (n=24), linked, unsubstituted <=> 24 UDP + Palmitoyllipoteichoic acid (n=24), linked, glucose substituted | cytosol | 2.4.1.52 | 387344_._15_._peg_._1400 or 387344_._15_._peg_._1401 or 387344_._15_._peg_._1403 or 387344_._15_._peg_._1404 or 387344_._15_._peg_._1405 | -
rxn10316_c: palmitoyl-lipoteichoic acid synthesis (n=24), unlinked, D-alanine substituted | 24 ATP + 24 D-Alanine + Palmitoyllipoteichoic acid (n=24), linked, unsubstituted => 24 PPi + 24 AMP + 48 H+ + Palmitoyllipoteichoic acid (n=24), linked, D-alanine substituted | cytosol | - | 387344_._15_._peg_._1257 | -
rxn09296_c: hydrogen peroxide reductase (thioredoxin) | H2O2 + trdrd => 2 H2O + trdox | cytosol | 1.11.1.- | Thioredoxin or Thioredoxin | -
rxn05464_c: trans-Octodec-2-enoyl-ACP:NAD+ oxidoreductase (A-specific) | NADH + H+ + trans-Octodec-2-enoyl-ACP => NAD + Octodecanoyl-ACP | cytosol | 1.3.1.0 | 387344_._15_._peg_._900 | -
rxn10255_c: isotetradecanoyl-Diacylglycerol kinase | ATP + 1,2-Diisotetradecanoyl-sn-glycerol <=> ADP + 1,2-diisotetradecanoyl-sn-glycerol 3-phosphate | cytosol | 2.7.1.107 | 387344_._15_._peg_._723 | -
rxn10222_c: isotetradecanoyl-phosphatidate cytidylyltransferase | CTP + 1,2-diisotetradecanoyl-sn-glycerol 3-phosphate <=> PPi + H+ + CDP-1,2-diisotetradecanoylglycerol | cytosol | 2.7.7.41 | 387344_._15_._peg_._1278 | -
rxn08295_c: diacylglycerol kinase (n-C14:0) | ATP + 1,2-Diacyl-sn-glycerol ditetradecanoyl <=> ADP + 1,2-ditetradecanoyl-sn-glycerol 3-phosphate | cytosol | 2.7.1.107 | 387344_._15_._peg_._723 | -
rxn08307_c: CDP-diacylglycerol synthetase (n-C14:0) | CTP + 1,2-ditetradecanoyl-sn-glycerol 3-phosphate <=> PPi + H+ + CDP-1,2-ditetradecanoylglycerol | cytosol | 2.7.7.41 | 387344_._15_._peg_._1278 | -
rxn08298_c: diacylglycerol kinase (n-C16:1) | ATP + 1,2-Diacyl-sn-glycerol dihexadec-9-enoyl <=> ADP + 1,2-dihexadec-9-enoyl-sn-glycerol 3-phosphate | cytosol | 2.7.1.107 | 387344_._15_._peg_._723 | -
rxn08310_c: CDP-diacylglycerol synthetase (n-C16:1) | CTP + 1,2-dihexadec-9-enoyl-sn-glycerol 3-phosphate <=> PPi + H+ + CDP-1,2-dihexadec-9-enoylglycerol | cytosol | 2.7.7.41 | 387344_._15_._peg_._1278 | -
rxn12225_c: 2-octaprenylphenol hydroxylase | O2 + 2 2-Octaprenylphenol => 2 2-Octaprenyl-6-hydroxyphenol | cytosol | - | - | -
rxn12224_c: 2-octaprenyl-6-methoxyphenol hydroxylase | O2 + 2-Octaprenyl-6-methoxyphenol => H2O + 2-Octaprenyl-6-methoxy-1,4-benzoquinone | cytosol | - | - | -
rxn08688_c: Hydrogen sulfide oxidation | 2 O2 + H2S => Sulfate + H+ | cytosol | - | - | -
rxn10283_c: isoheptadecanoyl-UDP-glucosyltransferase (monoglucosyl) | UDP-glucose + 1,2-Diisoheptadecanoyl-sn-glycerol => UDP + Monoglucosyl-1,2 diisoheptadecanoylglycerol | cytosol | - | - | -
rxn10274_c: isoheptadecanoyl-UDP-glucosyltransferase (diglucosyl) | UDP-glucose + Monoglucosyl-1,2 diisoheptadecanoylglycerol => UDP + Diglucosyl-1,2 diisoheptadecanoylglycerol | cytosol | - | - | -
rxn10292_c: isoheptadecanoyl-lipoteichoic acid synthesis (n=24), linked, unsubstituted | 24 CDPglycerol + Diglucosyl-1,2 diisoheptadecanoylglycerol <=> 24 CMP + 24 H+ + Isoheptadecanoyllipoteichoic acid (n=24), linked, unsubstituted | cytosol | 2.7.8.12 | 387344_._15_._peg_._377 or 387344_._15_._peg_._714 | -
rxn10301_c: isoheptadecanoyl-lipoteichoic acid synthesis (n=24), linked, glucose substituted | 24 UDP-glucose + Isoheptadecanoyllipoteichoic acid (n=24), linked, unsubstituted <=> 24 UDP + Isoheptadecanoyllipoteichoic acid (n=24), linked, glucose substituted | cytosol | 2.4.1.52 | 387344_._15_._peg_._1400 or 387344_._15_._peg_._1401 or 387344_._15_._peg_._1403 or 387344_._15_._peg_._1404 or 387344_._15_._peg_._1405 | -
rxn10319_c: isoheptadecanoyl-lipoteichoic acid synthesis (n=24), unlinked, D-alanine substituted | 24 ATP + 24 D-Alanine + Isoheptadecanoyllipoteichoic acid (n=24), linked, unsubstituted => 24 PPi + 24 AMP + 48 H+ + Isoheptadecanoyllipoteichoic acid (n=24), linked, D-alanine substituted | cytosol | - | 387344_._15_._peg_._1257 | -
rxn10310_c: isoheptadecanoyl-lipoteichoic acid synthesis (n=24), linked, N-acetylglucosamine substituted | 24 UDP-N-acetylglucosamine + Isoheptadecanoyllipoteichoic acid (n=24), linked, unsubstituted => 24 UDP + Isoheptadecanoyllipoteichoic acid (n=24), linked, N-acetyl-D-glucosamine | cytosol | 2.7.8.- | - | -
rxn10197_c: TECA4S | H2O + 30 UDP-glucose + 30 UDP-N-acetyl-D-galactosamine => 30 UDP + 30 H+ + 30 UMP + tcam | cytosol | - | - | -
rxn02268_c: (S)-2-methylbutanoyl-CoA:oxygen 2,3-oxidoreductase | 2 H2O + 2 Tiglyl-CoA => O2 + 2 2-Methylbutyryl-CoA | cytosol | 1.3.99.2 | - | -
rxn00137_c: Adenosine 3',5'-bisphosphate 3'-phosphohydrolase | H2O + Adenosine 3-5-bisphosphate => Phosphate + AMP | cytosol | 3.1.3.7 | - | -
rxn10282_c: stearoyl-UDP-glucosyltransferase (monoglucosyl) | UDP-glucose + 1,2-Diacyl-sn-glycerol dioctadecanoyl => UDP + Monoglucosyl-1,2 distearoylglycerol | cytosol | - | - | -
rxn10273_c: stearoyl-UDP-glucosyltransferase (diglucosyl) | UDP-glucose + Monoglucosyl-1,2 distearoylglycerol => UDP + Diglucosyl-1,2 distearoylglycerol | cytosol | - | - | -
rxn10291_c: stearoyl-lipoteichoic acid synthesis (n=24), linked, unsubstituted | 24 CDPglycerol + Diglucosyl-1,2 distearoylglycerol <=> 24 CMP + 24 H+ + Stearoyllipoteichoic acid (n=24), linked, unsubstituted | cytosol | 2.7.8.12 | 387344_._15_._peg_._377 or 387344_._15_._peg_._714 | -
rxn10300_c: stearoyl-lipoteichoic acid synthesis (n=24), linked, glucose substituted | 24 UDP-glucose + Stearoyllipoteichoic acid (n=24), linked, unsubstituted <=> 24 UDP + Stearoyllipoteichoic acid (n=24), linked, glucose substituted | cytosol | 2.4.1.52 | 387344_._15_._peg_._1400 or 387344_._15_._peg_._1401 or 387344_._15_._peg_._1403 or 387344_._15_._peg_._1404 or 387344_._15_._peg_._1405 | -
rxn10318_c: stearoyl-lipoteichoic acid synthesis (n=24), unlinked, D-alanine substituted | 24 ATP + 24 D-Alanine + Stearoyllipoteichoic acid (n=24), linked, unsubstituted => 24 PPi + 24 AMP + 48 H+ + Stearoyllipoteichoic acid (n=24), linked, D-alanine substituted | cytosol | - | 387344_._15_._peg_._1257 | -
rxn10309_c: stearoyl-lipoteichoic acid synthesis (n=24), linked, N-acetylglucosamine substituted | 24 UDP-N-acetylglucosamine + Stearoyllipoteichoic acid (n=24), linked, unsubstituted => 24 UDP + Stearoyllipoteichoic acid (n=24), linked, N-acetyl-D-glucosamine | cytosol | 2.7.8.- | - | -
rxn10284_c: anteisoheptadecanoyl-UDP-glucosyltransferase (monoglucosyl) | UDP-glucose + 1,2-Dianteisoheptadecanoyl-sn-glycerol => UDP + Monoglucosyl-1,2 dianteisoheptadecanoylglycerol | cytosol | - | - | -
rxn10275_c: anteisoheptadecanoyl-UDP-glucosyltransferase (diglucosyl) | UDP-glucose + Monoglucosyl-1,2 dianteisoheptadecanoylglycerol => UDP + Diglucosyl-1,2 dianteisoheptadecanoylglycerol | cytosol | - | - | -
rxn10293_c: anteisoheptadecanoyl-lipoteichoic acid synthesis (n=24), linked, unsubstituted | 24 CDPglycerol + Diglucosyl-1,2 dianteisoheptadecanoylglycerol <=> 24 CMP + 24 H+ + Anteisoheptadecanoyllipoteichoic acid (n=24), linked, unsubstituted | cytosol | 2.7.8.12 | 387344_._15_._peg_._377 or 387344_._15_._peg_._714 | -
rxn10302_c: anteisoheptadecanoyl-lipoteichoic acid synthesis (n=24), linked, glucose substituted | 24 UDP-glucose + Anteisoheptadecanoyllipoteichoic acid (n=24), linked, unsubstituted <=> 24 UDP + Anteisoheptadecanoyllipoteichoic acid (n=24), linked, glucose substituted | cytosol | 2.4.1.52 | 387344_._15_._peg_._1400 or 387344_._15_._peg_._1401 or 387344_._15_._peg_._1403 or 387344_._15_._peg_._1404 or 387344_._15_._peg_._1405 | -
rxn10320_c: anteisoheptadecanoyl-lipoteichoic acid synthesis (n=24), unlinked, D-alanine substituted | 24 ATP + 24 D-Alanine + Anteisoheptadecanoyllipoteichoic acid (n=24), linked, unsubstituted => 24 PPi + 24 AMP + 48 H+ + Anteisoheptadecanoyllipoteichoic acid (n=24), linked, D-alanine substituted | cytosol | - | 387344_._15_._peg_._1257 | -
rxn10311_c: anteisoheptadecanoyl-lipoteichoic acid synthesis (n=24), linked, N-acetylglucosamine substituted | 24 UDP-N-acetylglucosamine + Anteisoheptadecanoyllipoteichoic acid (n=24), linked, unsubstituted => 24 UDP + Anteisoheptadecanoyllipoteichoic acid (n=24), linked, N-acetyl-D-glucosamine | cytosol | 2.7.8.- | - | -
rxn06372_c: S-Adenosyl-L-methionine:unsaturated-phospholipid methyltransferase (methenylating) | S-Adenosyl-L-methionine + Phospholipid olefinic fatty acid <=> S-Adenosyl-homocysteine + H+ + Phospholipid methylene fatty acid | cytosol | 2.1.1.16 | 387344_._15_._peg_._1825 | -
rxn13661_c: S-adenosylmethione:2-demthylmenaquinone methyltransferase (menaquinone 7) | S-Adenosyl-homocysteine + H+ + Menaquinone 7 => S-Adenosyl-L-methionine + 2dmmq7 | cytosol | - | - | -
rxn05267_c: 1,4-dihydroxy-2-naphthoate octaprenyltransferase | NADH + CO2 + PPi + H+ + 2dmmq7 => NAD + 1-4-Dihydroxy-2-naphthoate + all-trans-Heptaprenyl diphosphate | cytosol | - | - | -